A KEGG organism pathway
Organism: Helicobacter pylori ELS37 (Prokaryotes > Bacteria > Campylobacterota > Helicobacter)
Projected from a reference pathway through KEGG orthologs, so not all of it need apply to this organism.

[Reactions]
* O-1-Alk-1-enyl-2-acyl-sn-glycero-3-phosphoethanolamine => 1-(1-Alkenyl)-sn-glycero-3-phosphoethanolamine. O-1-Alk-1-enyl-2-acyl-sn-glycero-3-phosphoethanolamine + H2O <=> 1-(1-Alkenyl)-sn-glycero-3-phosphoethanolamine + Carboxylate (R07379, EC 3.1.1.4). Catalysed by phospholipase A1/A2: HPELS_04365.
* 1-Radyl-2-acyl-sn-glycero-3-phosphocholine => 1-Organyl-2-lyso-sn-glycero-3-phosphocholine. 1-Radyl-2-acyl-sn-glycero-3-phosphocholine + H2O <=> 1-Organyl-2-lyso-sn-glycero-3-phosphocholine + Carboxylate (R07387, EC 3.1.1.4). Catalysed by phospholipase A1/A2: HPELS_04365.

The pathway described above: Ether lipid metabolism - Helicobacter pylori ELS37
KEGG pathway hpe00565
Class: Metabolism > Lipid metabolism
